Pathway: Biosynthesis of secondary metabolites - Rippkaea orientalis PCC 8802 (part 1 of 3)
KEGG pathway cyh01110
Organism: Rippkaea orientalis PCC 8802 (Prokaryotes > Bacteria > Cyanobacteriota > Rippkaea)
Projected from a reference pathway through KEGG orthologs, so not all of it need apply to this organism.
Class: Pathway map

Lycopene biosynthesis, geranylgeranyl-PP => lycopene (module M00097, complete in this genome):
(1) Geranylgeranyl diphosphate <=> Prephytoene diphosphate. 2 Geranylgeranyl diphosphate <=> Diphosphate + Prephytoene diphosphate (R02065, EC 2.5.1.32). Catalysed by 15-cis-phytoene synthase: Cyan8802_0309.
(2) Prephytoene diphosphate <=> 15-cis-Phytoene. Prephytoene diphosphate <=> Diphosphate + 15-cis-Phytoene (R04218, EC 2.5.1.32). Catalysed by 15-cis-phytoene synthase: Cyan8802_0309.
(3) 15-cis-Phytoene <=> 15,9'-dicis-Phytofluene. 15-cis-Phytoene + Plastoquinone <=> 15,9'-dicis-Phytofluene + Plastoquinol (R09653, EC 1.3.5.5). Catalysed by 15-cis-phytoene desaturase: Cyan8802_0308.
(4) 15,9'-dicis-Phytofluene <=> 9,15,9'-tricis-zeta-Carotene. 15,9'-dicis-Phytofluene + Plastoquinone <=> 9,15,9'-tricis-zeta-Carotene + Plastoquinol (R09654, EC 1.3.5.5). Catalysed by 15-cis-phytoene desaturase: Cyan8802_0308.
(5) 9,15,9'-tricis-zeta-Carotene <=> 9,9'-dicis-zeta-Carotene (R09655, EC 5.2.1.12). Catalysed by zeta-carotene isomerase: Cyan8802_0483.
(6) 9,9'-dicis-zeta-Carotene <=> 7,9,9'-tricis-Neurosporene. 9,9'-dicis-zeta-Carotene + Quinone <=> 7,9,9'-tricis-Neurosporene + Hydroquinone (R09656, EC 1.3.5.6). Catalysed by zeta-carotene desaturase: Cyan8802_2686.
(7) 7,9,9'-tricis-Neurosporene <=> 7,9,7',9'-tetracis-Lycopene. 7,9,9'-tricis-Neurosporene + Quinone <=> 7,9,7',9'-tetracis-Lycopene + Hydroquinone (R09658, EC 1.3.5.6). Catalysed by zeta-carotene desaturase: Cyan8802_2686.
(8) 7,9,7',9'-tetracis-Lycopene <=> Lycopene (R07512, EC 5.2.1.13). Catalysed by prolycopene isomerase: Cyan8802_1336.
(9) From the product of step 2: 15-cis-Phytoene <=> all-trans-Phytofluene. Reaction R09692. No gene is listed for this step.
(10) all-trans-Phytofluene <=> all-trans-zeta-Carotene. all-trans-Phytofluene + Acceptor <=> all-trans-zeta-Carotene + Reduced acceptor (R04787, EC 1.3.5.5). Catalysed by 15-cis-phytoene desaturase: Cyan8802_0308.
(11) all-trans-zeta-Carotene <=> all-trans-Neurosporene. all-trans-zeta-Carotene + Reduced acceptor + Oxygen <=> all-trans-Neurosporene + 2 H2O + Acceptor (R04798, EC 1.3.5.6). Catalysed by zeta-carotene desaturase: Cyan8802_2686.
(12) all-trans-Neurosporene <=> Lycopene. all-trans-Neurosporene + Reduced acceptor + Oxygen <=> Lycopene + Acceptor + 2 H2O (R04800, EC 1.3.5.6). Catalysed by zeta-carotene desaturase: Cyan8802_2686.

Valine/isoleucine biosynthesis, pyruvate => valine / 2-oxobutanoate => isoleucine (module M00019, complete in this genome):
(1) Pyruvate <=> (S)-2-Acetolactate. (S)-2-Acetolactate + CO2 <=> 2 Pyruvate (R00226, EC 2.2.1.6). Catalysed by acetolactate synthase I/II/III large subunit: Cyan8802_0929, Cyan8802_4208; acetolactate synthase I/III small subunit: Cyan8802_3652.
(2) (S)-2-Acetolactate <=> 3-Hydroxy-3-methyl-2-oxobutanoic acid (R05071, EC 1.1.1.86). Catalysed by ketol-acid reductoisomerase: Cyan8802_1020.
(3) 3-Hydroxy-3-methyl-2-oxobutanoic acid <=> (R)-2,3-Dihydroxy-3-methylbutanoate. (R)-2,3-Dihydroxy-3-methylbutanoate + NADP+ <=> 3-Hydroxy-3-methyl-2-oxobutanoic acid + NADPH + H+ (R04440, EC 1.1.1.86). Catalysed by ketol-acid reductoisomerase: Cyan8802_1020.
Alternative to steps 2-3: (S)-2-Acetolactate => (R)-2,3-Dihydroxy-3-methylbutanoate. (R)-2,3-Dihydroxy-3-methylbutanoate + NADP+ <=> (S)-2-Acetolactate + NADPH + H+ (R04439, EC 1.1.1.86). Catalysed by ketol-acid reductoisomerase: Cyan8802_1020.
(4) (R)-2,3-Dihydroxy-3-methylbutanoate <=> 3-Methyl-2-oxobutanoic acid. (R)-2,3-Dihydroxy-3-methylbutanoate <=> 3-Methyl-2-oxobutanoic acid + H2O (R04441, EC 4.2.1.9). Catalysed by dihydroxy-acid dehydratase: Cyan8802_2999.
(5) 3-Methyl-2-oxobutanoic acid <=> L-Valine. L-Valine + 2-Oxoglutarate <=> 3-Methyl-2-oxobutanoic acid + L-Glutamate (R01214, EC 2.6.1.42). Catalysed by branched-chain amino acid aminotransferase: Cyan8802_3298.
(6) New starting compound: 2-Oxobutanoate <=> (S)-2-Aceto-2-hydroxybutanoate. Pyruvate + 2-Oxobutanoate <=> (S)-2-Aceto-2-hydroxybutanoate + CO2 (R08648, EC 2.2.1.6). Catalysed by acetolactate synthase I/II/III large subunit: Cyan8802_0929, Cyan8802_4208; acetolactate synthase I/III small subunit: Cyan8802_3652.
(7) (S)-2-Aceto-2-hydroxybutanoate <=> (R)-3-Hydroxy-3-methyl-2-oxopentanoate (R05069, EC 1.1.1.86). Catalysed by ketol-acid reductoisomerase: Cyan8802_1020.
(8) (R)-3-Hydroxy-3-methyl-2-oxopentanoate <=> (R)-2,3-Dihydroxy-3-methylpentanoate. (R)-2,3-Dihydroxy-3-methylpentanoate + NADP+ <=> (R)-3-Hydroxy-3-methyl-2-oxopentanoate + NADPH + H+ (R05068, EC 1.1.1.86). Catalysed by ketol-acid reductoisomerase: Cyan8802_1020.
(9) (R)-2,3-Dihydroxy-3-methylpentanoate <=> (S)-3-Methyl-2-oxopentanoic acid. (R)-2,3-Dihydroxy-3-methylpentanoate <=> (S)-3-Methyl-2-oxopentanoic acid + H2O (R05070, EC 4.2.1.9). Catalysed by dihydroxy-acid dehydratase: Cyan8802_2999.
(10) (S)-3-Methyl-2-oxopentanoic acid <=> L-Isoleucine. L-Isoleucine + 2-Oxoglutarate <=> (S)-3-Methyl-2-oxopentanoic acid + L-Glutamate (R02199, EC 2.6.1.42). Catalysed by branched-chain amino acid aminotransferase: Cyan8802_3298.

Heme biosynthesis, plants and bacteria, glutamate => heme (module M00121, complete in this genome):
(1) L-Glutamate <=> L-Glutamyl-tRNA(Glu). tRNA(Glu) + L-Glutamate + ATP <=> L-Glutamyl-tRNA(Glu) + Diphosphate + AMP (R05578, EC 6.1.1.17). Catalysed by glutamyl-tRNA synthetase: Cyan8802_2361.
(2) L-Glutamyl-tRNA(Glu) <=> (S)-4-Amino-5-oxopentanoate. L-Glutamyl-tRNA(Glu) + NADPH + H+ <=> (S)-4-Amino-5-oxopentanoate + tRNA(Glu) + NADP+ (R04109, EC 1.2.1.70). Catalysed by glutamyl-tRNA reductase: Cyan8802_2469.
(3) (S)-4-Amino-5-oxopentanoate <=> 5-Aminolevulinate. 5-Aminolevulinate <=> (S)-4-Amino-5-oxopentanoate (R02272, EC 5.4.3.8). Catalysed by glutamate-1-semialdehyde 2,1-aminomutase: Cyan8802_2411.
(4) 5-Aminolevulinate <=> Porphobilinogen. 2 5-Aminolevulinate <=> Porphobilinogen + 2 H2O (R00036, EC 4.2.1.24). Catalysed by porphobilinogen synthase: Cyan8802_0804, Cyan8802_1584.
(5) Porphobilinogen <=> Hydroxymethylbilane. 4 Porphobilinogen + H2O <=> Hydroxymethylbilane + 4 Ammonia (R00084, EC 2.5.1.61). Catalysed by hydroxymethylbilane synthase: Cyan8802_2032.
(6) Hydroxymethylbilane <=> Uroporphyrinogen III. Hydroxymethylbilane <=> Uroporphyrinogen III + H2O (R03165, EC 4.2.1.75). Catalysed by uroporphyrinogen III methyltransferase / synthase: Cyan8802_1057.
(7) Uroporphyrinogen III <=> Coproporphyrinogen III. Uroporphyrinogen III <=> Coproporphyrinogen III + 4 CO2 (R03197, EC 4.1.1.37). Catalysed by uroporphyrinogen decarboxylase: Cyan8802_3121.
(8) Coproporphyrinogen III <=> Protoporphyrinogen IX. Coproporphyrinogen III + Oxygen <=> Protoporphyrinogen IX + 2 CO2 + 2 H2O (R03220, EC 1.3.3.3). Catalysed by coproporphyrinogen III oxidase: Cyan8802_1178. Alternatively: Coproporphyrinogen III + 2 S-Adenosyl-L-methionine <=> Protoporphyrinogen IX + 2 CO2 + 2 L-Methionine + 2 5'-Deoxyadenosine (R06895, EC 1.3.98.3). Catalysed by oxygen-independent coproporphyrinogen III oxidase: Cyan8802_0099.
(9) Protoporphyrinogen IX => Protoporphyrin. Protoporphyrinogen IX + 3 Acceptor <=> Protoporphyrin + 3 Reduced acceptor (R12605, EC 1.3.99.-). Catalysed by protoporphyrinogen IX oxidase: Cyan8802_0104.
(10) Protoporphyrin <=> Heme. Protoporphyrin + Fe2+ <=> Heme + 2 H+ (R00310, EC 4.98.1.1). Catalysed by protoporphyrin/coproporphyrin ferrochelatase: Cyan8802_0327, Cyan8802_1758.

Phylloquinone biosynthesis, chorismate (+ phytyl-PP) => phylloquinol (module M00932, complete in this genome):
(1) Chorismate <=> Isochorismate (R01717, EC 5.4.4.2). Catalysed by menaquinone-specific isochorismate synthase: Cyan8802_1547.
(2) Isochorismate <=> 2-Succinyl-5-enolpyruvyl-6-hydroxy-3-cyclohexene-1-carboxylate. Isochorismate + 2-Oxoglutarate <=> 2-Succinyl-5-enolpyruvyl-6-hydroxy-3-cyclohexene-1-carboxylate + CO2 (R08165, EC 2.2.1.9). Catalysed by 2-succinyl-5-enolpyruvyl-6-hydroxy-3-cyclohexene-1-carboxylate synthase: Cyan8802_1029.
(3) 2-Succinyl-5-enolpyruvyl-6-hydroxy-3-cyclohexene-1-carboxylate <=> (1R,6R)-6-Hydroxy-2-succinylcyclohexa-2,4-diene-1-carboxylate. 2-Succinyl-5-enolpyruvyl-6-hydroxy-3-cyclohexene-1-carboxylate <=> (1R,6R)-6-Hydroxy-2-succinylcyclohexa-2,4-diene-1-carboxylate + Pyruvate (R08166, EC 4.2.99.20). Catalysed by 2-succinyl-6-hydroxy-2,4-cyclohexadiene-1-carboxylate synthase: Cyan8802_2839.
(4) (1R,6R)-6-Hydroxy-2-succinylcyclohexa-2,4-diene-1-carboxylate <=> 2-Succinylbenzoate. 2-Succinylbenzoate + H2O <=> (1R,6R)-6-Hydroxy-2-succinylcyclohexa-2,4-diene-1-carboxylate (R04031, EC 4.2.1.113). Catalysed by o-succinylbenzoate synthase: Cyan8802_1236.
(5) 2-Succinylbenzoate <=> 2-Succinylbenzoyl-CoA. ATP + 2-Succinylbenzoate + CoA <=> AMP + Diphosphate + 2-Succinylbenzoyl-CoA (R04030, EC 6.2.1.26). Catalysed by o-succinylbenzoate---CoA ligase: Cyan8802_1235.
(6) 2-Succinylbenzoyl-CoA <=> 1,4-Dihydroxy-2-naphthoyl-CoA. 2-Succinylbenzoyl-CoA <=> 1,4-Dihydroxy-2-naphthoyl-CoA + H2O (R07263, EC 4.1.3.36). Catalysed by naphthoate synthase: Cyan8802_0255.
(7) 1,4-Dihydroxy-2-naphthoyl-CoA <=> 1,4-Dihydroxy-2-naphthoate. 1,4-Dihydroxy-2-naphthoyl-CoA + H2O <=> 1,4-Dihydroxy-2-naphthoate + CoA (R07262, EC 3.1.2.28). Catalysed by 1,4-dihydroxy-2-naphthoyl-CoA hydrolase: Cyan8802_1875.
(8) 1,4-Dihydroxy-2-naphthoate => 2-Carboxy-1,4-naphthoquinone. Reaction R12254. No gene is listed for this step.
(9) 2-Carboxy-1,4-naphthoquinone + Phytyl diphosphate <=> 2-Phytyl-1,4-naphthoquinone. Phytyl diphosphate + 2-Carboxy-1,4-naphthoquinone <=> 2-Phytyl-1,4-naphthoquinone + Diphosphate + CO2 (R12255, EC 2.5.1.130). Catalysed by 2-carboxy-1,4-naphthoquinone phytyltransferase: Cyan8802_1548.
(10) 2-Phytyl-1,4-naphthoquinone <=> Demethylphylloquinol. 2-Phytyl-1,4-naphthoquinone + NADPH + H+ <=> Demethylphylloquinol + NADP+ (R11061, EC 1.6.5.12). Catalysed by demethylphylloquinone reductase: Cyan8802_0029, Cyan8802_0708.
(11) Demethylphylloquinol <=> Phylloquinol. Demethylphylloquinol + S-Adenosyl-L-methionine <=> Phylloquinol + S-Adenosyl-L-homocysteine (R04994, EC 2.1.1.329). Catalysed by demethylphylloquinol methyltransferase: Cyan8802_3610.

C5 isoprenoid biosynthesis, non-mevalonate pathway (module M00096, complete in this genome):
(1) D-Glyceraldehyde 3-phosphate + Pyruvate <=> 1-Deoxy-D-xylulose 5-phosphate. Pyruvate + D-Glyceraldehyde 3-phosphate <=> 1-Deoxy-D-xylulose 5-phosphate + CO2 (R05636, EC 2.2.1.7). Catalysed by 1-deoxy-D-xylulose-5-phosphate synthase: Cyan8802_0484.
(2) 1-Deoxy-D-xylulose 5-phosphate <=> 2-C-Methyl-D-erythritol 4-phosphate. 2-C-Methyl-D-erythritol 4-phosphate + NADP+ <=> 1-Deoxy-D-xylulose 5-phosphate + NADPH + H+ (R05688, EC 1.1.1.267). Catalysed by 1-deoxy-D-xylulose-5-phosphate reductoisomerase: Cyan8802_3405.
(3) 2-C-Methyl-D-erythritol 4-phosphate <=> 4-(Cytidine 5'-diphospho)-2-C-methyl-D-erythritol. 2-C-Methyl-D-erythritol 4-phosphate + CTP <=> 4-(Cytidine 5'-diphospho)-2-C-methyl-D-erythritol + Diphosphate (R05633, EC 2.7.7.60). Catalysed by 2-C-methyl-D-erythritol 4-phosphate cytidylyltransferase: Cyan8802_4355.
(4) 4-(Cytidine 5'-diphospho)-2-C-methyl-D-erythritol <=> 2-Phospho-4-(cytidine 5'-diphospho)-2-C-methyl-D-erythritol. 4-(Cytidine 5'-diphospho)-2-C-methyl-D-erythritol + ATP <=> 2-Phospho-4-(cytidine 5'-diphospho)-2-C-methyl-D-erythritol + ADP (R05634, EC 2.7.1.148). Catalysed by 4-diphosphocytidyl-2-C-methyl-D-erythritol kinase: Cyan8802_1032.
(5) 2-Phospho-4-(cytidine 5'-diphospho)-2-C-methyl-D-erythritol <=> 2-C-Methyl-D-erythritol 2,4-cyclodiphosphate. 2-Phospho-4-(cytidine 5'-diphospho)-2-C-methyl-D-erythritol <=> 2-C-Methyl-D-erythritol 2,4-cyclodiphosphate + CMP (R05637, EC 4.6.1.12). Catalysed by 2-C-methyl-D-erythritol 2,4-cyclodiphosphate synthase: Cyan8802_2947.
(6) 2-C-Methyl-D-erythritol 2,4-cyclodiphosphate <=> 1-Hydroxy-2-methyl-2-butenyl 4-diphosphate. 2-C-Methyl-D-erythritol 2,4-cyclodiphosphate + 2 Reduced ferredoxin <=> 1-Hydroxy-2-methyl-2-butenyl 4-diphosphate + H2O + 2 Oxidized ferredoxin (R08689, EC 1.17.7.1). Catalysed by (E)-4-hydroxy-3-methylbut-2-enyl-diphosphate synthase: Cyan8802_3302. Alternatively: 1-Hydroxy-2-methyl-2-butenyl 4-diphosphate + H2O + Oxidized flavodoxin <=> 2-C-Methyl-D-erythritol 2,4-cyclodiphosphate + Reduced flavodoxin (R10859, EC 1.17.7.3). Catalysed by (E)-4-hydroxy-3-methylbut-2-enyl-diphosphate synthase: Cyan8802_3302.
(7) 1-Hydroxy-2-methyl-2-butenyl 4-diphosphate <=> Isopentenyl diphosphate. 1-Hydroxy-2-methyl-2-butenyl 4-diphosphate + 2 Reduced ferredoxin + 2 H+ <=> Isopentenyl diphosphate + 2 Oxidized ferredoxin + H2O (R05884, EC 1.17.7.4). Catalysed by 4-hydroxy-3-methylbut-2-en-1-yl diphosphate reductase: Cyan8802_3496.
(8) Isopentenyl diphosphate <=> Dimethylallyl diphosphate (R01123, EC 5.3.3.2). Catalysed by isopentenyl-diphosphate Delta-isomerase: Cyan8802_4058.

Lysine biosynthesis, DAP aminotransferase pathway, aspartate => lysine (module M00527, complete in this genome):
(1) L-Aspartate <=> 4-Phospho-L-aspartate. ATP + L-Aspartate <=> ADP + 4-Phospho-L-aspartate (R00480, EC 2.7.2.4). Catalysed by aspartate kinase: Cyan8802_1175.
(2) 4-Phospho-L-aspartate <=> L-Aspartate 4-semialdehyde. L-Aspartate 4-semialdehyde + Orthophosphate + NADP+ <=> 4-Phospho-L-aspartate + NADPH + H+ (R02291, EC 1.2.1.11). Catalysed by aspartate-semialdehyde dehydrogenase: Cyan8802_3170.
(3) L-Aspartate 4-semialdehyde <=> (2S,4S)-4-Hydroxy-2,3,4,5-tetrahydrodipicolinate. L-Aspartate 4-semialdehyde + Pyruvate <=> (2S,4S)-4-Hydroxy-2,3,4,5-tetrahydrodipicolinate + H2O (R10147, EC 4.3.3.7). Catalysed by 4-hydroxy-tetrahydrodipicolinate synthase: Cyan8802_3169.
(4) (2S,4S)-4-Hydroxy-2,3,4,5-tetrahydrodipicolinate <=> 2,3,4,5-Tetrahydrodipicolinate. 2,3,4,5-Tetrahydrodipicolinate + NAD+ + H2O <=> (2S,4S)-4-Hydroxy-2,3,4,5-tetrahydrodipicolinate + NADH + H+ (R04198, EC 1.17.1.8). Catalysed by 4-hydroxy-tetrahydrodipicolinate reductase: Cyan8802_1698. Alternatively: 2,3,4,5-Tetrahydrodipicolinate + NADP+ + H2O <=> (2S,4S)-4-Hydroxy-2,3,4,5-tetrahydrodipicolinate + NADPH + H+ (R04199, EC 1.17.1.8). Catalysed by 4-hydroxy-tetrahydrodipicolinate reductase: Cyan8802_1698.
(5) 2,3,4,5-Tetrahydrodipicolinate <=> LL-2,6-Diaminoheptanedioate. LL-2,6-Diaminoheptanedioate + 2-Oxoglutarate <=> 2,3,4,5-Tetrahydrodipicolinate + L-Glutamate + H2O (R07613, EC 2.6.1.83). Catalysed by LL-diaminopimelate aminotransferase: Cyan8802_0509, Cyan8802_2292.
(6) LL-2,6-Diaminoheptanedioate <=> meso-2,6-Diaminoheptanedioate (R02735, EC 5.1.1.7). Catalysed by diaminopimelate epimerase: Cyan8802_2377.
(7) meso-2,6-Diaminoheptanedioate <=> L-Lysine. meso-2,6-Diaminoheptanedioate <=> L-Lysine + CO2 (R00451, EC 4.1.1.20). Catalysed by diaminopimelate decarboxylase: Cyan8802_0123.

Tryptophan biosynthesis, chorismate => tryptophan (module M00023, complete in this genome):
(1) Chorismate <=> Anthranilate. Chorismate + Ammonia <=> Anthranilate + Pyruvate + H2O (R00985, EC 4.1.3.27). Catalysed by anthranilate synthase component I: Cyan8802_0386; anthranilate synthase component II: Cyan8802_2324. Alternatively: Chorismate + L-Glutamine <=> Anthranilate + Pyruvate + L-Glutamate (R00986, EC 4.1.3.27). Catalysed by anthranilate synthase component I: Cyan8802_0386; anthranilate synthase component II: Cyan8802_2324.
(2) Anthranilate <=> N-(5-Phospho-D-ribosyl)anthranilate. N-(5-Phospho-D-ribosyl)anthranilate + Diphosphate <=> Anthranilate + 5-Phospho-alpha-D-ribose 1-diphosphate (R01073, EC 2.4.2.18). Catalysed by anthranilate phosphoribosyltransferase: Cyan8802_3058.
(3) N-(5-Phospho-D-ribosyl)anthranilate <=> 1-(2-Carboxyphenylamino)-1-deoxy-D-ribulose 5-phosphate (R03509, EC 5.3.1.24). Catalysed by phosphoribosylanthranilate isomerase: Cyan8802_0470.
(4) 1-(2-Carboxyphenylamino)-1-deoxy-D-ribulose 5-phosphate <=> Indoleglycerol phosphate. 1-(2-Carboxyphenylamino)-1-deoxy-D-ribulose 5-phosphate <=> Indoleglycerol phosphate + CO2 + H2O (R03508, EC 4.1.1.48). Catalysed by indole-3-glycerol phosphate synthase: Cyan8802_2627.
(5) Indoleglycerol phosphate <=> L-Tryptophan. L-Serine + Indoleglycerol phosphate <=> L-Tryptophan + D-Glyceraldehyde 3-phosphate + H2O (R02722, EC 4.2.1.20). Catalysed by tryptophan synthase alpha chain: Cyan8802_1518; tryptophan synthase beta chain: Cyan8802_1776.

Threonine biosynthesis, aspartate => homoserine => threonine (module M00018, complete in this genome):
(1) L-Aspartate <=> 4-Phospho-L-aspartate. Reaction R00480 (Cyan8802_1175), as in step 1 of module M00527.
(2) 4-Phospho-L-aspartate <=> L-Aspartate 4-semialdehyde. Reaction R02291 (Cyan8802_3170), as in step 2 of module M00527.
(3) L-Aspartate 4-semialdehyde <=> L-Homoserine. L-Homoserine + NAD+ <=> L-Aspartate 4-semialdehyde + NADH + H+ (R01773, EC 1.1.1.3). Catalysed by homoserine dehydrogenase: Cyan8802_0827. Alternatively: L-Homoserine + NADP+ <=> L-Aspartate 4-semialdehyde + NADPH + H+ (R01775, EC 1.1.1.3). Catalysed by homoserine dehydrogenase: Cyan8802_0827.
(4) L-Homoserine <=> O-Phospho-L-homoserine. ATP + L-Homoserine <=> ADP + O-Phospho-L-homoserine (R01771, EC 2.7.1.39). Catalysed by homoserine kinase: Cyan8802_1897.
(5) O-Phospho-L-homoserine <=> L-Threonine. O-Phospho-L-homoserine + H2O <=> L-Threonine + Orthophosphate (R01466, EC 4.2.3.1). Catalysed by threonine synthase: Cyan8802_1054, Cyan8802_4066.

Trehalose biosynthesis, D-glucose-1P => trehalose (module M00565, complete in this genome):
(1) D-Glucose 1-phosphate <=> ADP-glucose. ATP + D-Glucose 1-phosphate <=> Diphosphate + ADP-glucose (R00948, EC 2.7.7.27). Catalysed by glucose-1-phosphate adenylyltransferase: Cyan8802_4103.
(2) ADP-glucose <=> Amylose. ADP-glucose + Amylose <=> ADP + Amylose (R02421, EC 2.4.1.21). Catalysed by starch synthase: Cyan8802_0872, Cyan8802_1159.
(3) Amylose <=> Starch (R02110, EC 2.4.1.18). Catalysed by 1,4-alpha-glucan branching enzyme: Cyan8802_0465, Cyan8802_2403; 1,4-alpha-glucan branching enzyme: Cyan8802_1332.
(4) Starch <=> Maltodextrin. Starch + n H2O <=> (n+1) Maltodextrin (R11261, EC 3.2.1.68). Catalysed by isoamylase: Cyan8802_0667, Cyan8802_1074, Cyan8802_3037.
(5) Maltodextrin <=> 1-alpha-D-[(1->4)-alpha-D-Glucosyl](n-1)-alpha-D-glucopyranoside (R01824, EC 5.4.99.15). Catalysed by (1->4)-alpha-D-glucan 1-alpha-D-glucosylmutase: Cyan8802_1429.
(6) 1-alpha-D-[(1->4)-alpha-D-Glucosyl](n-1)-alpha-D-glucopyranoside <=> alpha,alpha-Trehalose. 1-alpha-D-[(1->4)-alpha-D-Glucosyl](n-1)-alpha-D-glucopyranoside + H2O <=> alpha,alpha-Trehalose + Maltodextrin (R11256, EC 3.2.1.141). Catalysed by maltooligosyltrehalose trehalohydrolase: Cyan8802_1428.

Ornithine-ammonia cycle (module M00978, complete in this genome):
(1) Ammonia <=> L-Glutamine. ATP + L-Glutamate + Ammonia <=> ADP + Orthophosphate + L-Glutamine (R00253, EC 6.3.1.2). Catalysed by glutamine synthetase: Cyan8802_0837.
(2) L-Glutamine <=> Carbamoyl phosphate. 2 ATP + L-Glutamine + HCO3- + H2O <=> 2 ADP + Orthophosphate + L-Glutamate + Carbamoyl phosphate (R00575, EC 6.3.5.5). Catalysed by carbamoyl-phosphate synthase large subunit: Cyan8802_0645; carbamoyl-phosphate synthase small subunit: Cyan8802_0390.
(3) Carbamoyl phosphate <=> L-Citrulline. Carbamoyl phosphate + L-Ornithine <=> Orthophosphate + L-Citrulline (R01398, EC 2.1.3.3). Catalysed by ornithine carbamoyltransferase: Cyan8802_3112.
(4) L-Citrulline <=> N-(L-Arginino)succinate. ATP + L-Citrulline + L-Aspartate <=> AMP + Diphosphate + N-(L-Arginino)succinate (R01954, EC 6.3.4.5). Catalysed by argininosuccinate synthase: Cyan8802_4448.
(5) N-(L-Arginino)succinate <=> L-Arginine. N-(L-Arginino)succinate <=> Fumarate + L-Arginine (R01086, EC 4.3.2.1). Catalysed by argininosuccinate lyase: Cyan8802_3714.
(6) L-Arginine <=> CO2 + Ammonia. L-Arginine + 2 H2O <=> L-Ornithine + CO2 + 2 Ammonia (R13308, EC 3.5.3.27). Catalysed by arginine dihydrolase / ornithine cyclodeaminase: Cyan8802_3360.

Leucine biosynthesis, 2-oxoisovalerate => 2-oxoisocaproate (module M00432, complete in this genome):
(1) 3-Methyl-2-oxobutanoic acid + Acetyl-CoA <=> alpha-Isopropylmalate. alpha-Isopropylmalate + CoA <=> Acetyl-CoA + 3-Methyl-2-oxobutanoic acid + H2O (R01213, EC 2.3.3.13). Catalysed by 2-isopropylmalate synthase: Cyan8802_0462, Cyan8802_0860.
(2) alpha-Isopropylmalate <=> (2R,3S)-3-Isopropylmalate. alpha-Isopropylmalate <=> 2-Isopropylmaleate + H2O (R03968, EC 4.2.1.33). Catalysed by 3-isopropylmalate/(R)-2-methylmalate dehydratase large subunit: Cyan8802_0214; 3-isopropylmalate/(R)-2-methylmalate dehydratase small subunit: Cyan8802_3810. Then: (2R,3S)-3-Isopropylmalate <=> 2-Isopropylmaleate + H2O (R04001, EC 4.2.1.33). Catalysed by 3-isopropylmalate/(R)-2-methylmalate dehydratase large subunit: Cyan8802_0214; 3-isopropylmalate/(R)-2-methylmalate dehydratase small subunit: Cyan8802_3810.
(3) (2R,3S)-3-Isopropylmalate => 4-Methyl-2-oxopentanoate. (2R,3S)-3-Isopropylmalate + NAD+ <=> (2S)-2-Isopropyl-3-oxosuccinate + NADH + H+ (R04426, EC 1.1.1.85). Catalysed by 3-isopropylmalate dehydrogenase: Cyan8802_0347. Then: 4-Methyl-2-oxopentanoate + CO2 <=> (2S)-2-Isopropyl-3-oxosuccinate (R01652). Non-enzymatic.

dTDP-L-Rha biosynthesis, Glc-1P => dTDP-L-Rha (module M00793, complete in this genome):
(1) D-Glucose 1-phosphate <=> dTDP-glucose. dTTP + D-Glucose 1-phosphate <=> Diphosphate + dTDP-glucose (R02328, EC 2.7.7.24). Catalysed by glucose-1-phosphate thymidylyltransferase: Cyan8802_0493.
(2) dTDP-glucose <=> dTDP-4-oxo-6-deoxy-D-glucose. dTDP-glucose <=> dTDP-4-oxo-6-deoxy-D-glucose + H2O (R06513, EC 4.2.1.46). Catalysed by dTDP-glucose 4,6-dehydratase: Cyan8802_0494.
(3) dTDP-4-oxo-6-deoxy-D-glucose <=> dTDP-4-dehydro-beta-L-rhamnose (R06514, EC 5.1.3.13). Catalysed by dTDP-4-dehydrorhamnose 3,5-epimerase: Cyan8802_2785, Cyan8802_3694.
(4) dTDP-4-dehydro-beta-L-rhamnose <=> dTDP-L-rhamnose. dTDP-L-rhamnose + NADP+ <=> dTDP-4-dehydro-beta-L-rhamnose + NADPH + H+ (R02777, EC 1.1.1.133). Catalysed by dTDP-4-dehydrorhamnose reductase: Cyan8802_0091, Cyan8802_0492.

Zeaxanthin biosynthesis, lycopene => beta-carotene => zeaxanthin (module M01045, complete in this genome):
(1) Lycopene <=> gamma-Carotene (R05341, EC 5.5.1.19). Catalysed by lycopene cyclase CruA: Cyan8802_1059; lycopene cyclase CruP: Cyan8802_0567.
(2) gamma-Carotene <=> beta-Carotene (R03824, EC 5.5.1.19). Catalysed by lycopene cyclase CruA: Cyan8802_1059; lycopene cyclase CruP: Cyan8802_0567.
(3) beta-Carotene <=> beta-Cryptoxanthin. beta-Carotene + 2 Reduced ferredoxin + H+ + Oxygen <=> beta-Cryptoxanthin + 2 Oxidized ferredoxin + H2O (R07558, EC 1.14.13.-). Catalysed by beta-carotene hydroxylase: Cyan8802_1650.
(4) beta-Cryptoxanthin <=> Zeaxanthin. beta-Cryptoxanthin + 2 Reduced ferredoxin + H+ + Oxygen <=> Zeaxanthin + 2 Oxidized ferredoxin + H2O (R07559, EC 1.14.13.-). Catalysed by beta-carotene hydroxylase: Cyan8802_1650.

C10-C20 isoprenoid biosynthesis, bacteria (module M00364, complete in this genome):
(1) Dimethylallyl diphosphate + Isopentenyl diphosphate <=> Geranyl diphosphate. Dimethylallyl diphosphate + Isopentenyl diphosphate <=> Diphosphate + Geranyl diphosphate (R01658, EC 2.5.1.1). Catalysed by geranylgeranyl diphosphate synthase, type II: Cyan8802_0152.
(2) Geranyl diphosphate + Isopentenyl diphosphate <=> trans,trans-Farnesyl diphosphate. Geranyl diphosphate + Isopentenyl diphosphate <=> Diphosphate + trans,trans-Farnesyl diphosphate (R02003, EC 2.5.1.10). Catalysed by geranylgeranyl diphosphate synthase, type II: Cyan8802_0152.
(3) trans,trans-Farnesyl diphosphate + Isopentenyl diphosphate <=> Geranylgeranyl diphosphate. trans,trans-Farnesyl diphosphate + Isopentenyl diphosphate <=> Diphosphate + Geranylgeranyl diphosphate (R02061, EC 2.5.1.29). Catalysed by geranylgeranyl diphosphate synthase, type II: Cyan8802_0152.

Cysteine biosynthesis, serine => cysteine (module M00021, complete in this genome):
(1) L-Serine <=> O-Acetyl-L-serine. L-Serine + Acetyl-CoA <=> O-Acetyl-L-serine + CoA (R00586, EC 2.3.1.30). Catalysed by serine O-acetyltransferase: Cyan8802_1165, Cyan8802_1807, Cyan8802_4354.
(2) O-Acetyl-L-serine + Hydrogen sulfide <=> L-Cysteine. O-Acetyl-L-serine + Hydrogen sulfide <=> L-Cysteine + Acetate (R00897, EC 2.5.1.47). Catalysed by cysteine synthase: Cyan8802_0444, Cyan8802_2138.

Tocopherol/tocotorienol biosynthesis, homogentisate + phytyl/geranylgeranyl-PP => tocopherol/tocotorienol (module M00112, partly present):
(1) Phytyl diphosphate + Homogentisate <=> 2-Methyl-6-phytylquinol. Phytyl diphosphate + Homogentisate <=> 2-Methyl-6-phytylquinol + Diphosphate + CO2 (R07500, EC 2.5.1.115). Catalysed by homogentisate phytyltransferase / homogentisate geranylgeranyltransferase: Cyan8802_0010.
(2) 2-Methyl-6-phytylquinol <=> 2,3-Dimethyl-5-phytylquinol. Reaction R07501. No gene is listed for this step.
(3) 2,3-Dimethyl-5-phytylquinol <=> gamma-Tocopherol (R07502, EC 5.5.1.24). Catalysed by tocopherol cyclase: Cyan8802_1107.
(4) gamma-Tocopherol <=> alpha-Tocopherol. S-Adenosyl-L-methionine + gamma-Tocopherol <=> S-Adenosyl-L-homocysteine + alpha-Tocopherol (R07236, EC 2.1.1.95). Catalysed by tocopherol O-methyltransferase: Cyan8802_0335.
(5) From the product of step 1: 2-Methyl-6-phytylquinol <=> delta-Tocopherol (R07503, EC 5.5.1.24). Catalysed by tocopherol cyclase: Cyan8802_1107.
(6) delta-Tocopherol <=> beta-Tocopherol. delta-Tocopherol + S-Adenosyl-L-methionine <=> beta-Tocopherol + S-Adenosyl-L-homocysteine (R07504, EC 2.1.1.95). Catalysed by tocopherol O-methyltransferase: Cyan8802_0335.
(7) From the substrate of step 1: Geranylgeranyl diphosphate + Homogentisate <=> 6-Geranylgeranyl-2-methylbenzene-1,4-diol. Geranylgeranyl diphosphate + Homogentisate <=> Diphosphate + 6-Geranylgeranyl-2-methylbenzene-1,4-diol + CO2 (R10708, EC 2.5.1.116). Catalysed by homogentisate phytyltransferase / homogentisate geranylgeranyltransferase: Cyan8802_0010.
(8) 6-Geranylgeranyl-2-methylbenzene-1,4-diol <=> 6-Geranylgeranyl-2,3-dimethylbenzene-1,4-diol. Reaction R10710. No gene is listed for this step.
(9) 6-Geranylgeranyl-2,3-dimethylbenzene-1,4-diol <=> gamma-Tocotrienol. gamma-Tocotrienol <=> 6-Geranylgeranyl-2,3-dimethylbenzene-1,4-diol (R10624, EC 5.5.1.24). Catalysed by tocopherol cyclase: Cyan8802_1107.
(10) gamma-Tocotrienol <=> alpha-Tocotrienol. S-Adenosyl-L-methionine + gamma-Tocotrienol <=> S-Adenosyl-L-homocysteine + alpha-Tocotrienol (R10491, EC 2.1.1.95). Catalysed by tocopherol O-methyltransferase: Cyan8802_0335.
(11) From the product of step 7: 6-Geranylgeranyl-2-methylbenzene-1,4-diol <=> delta-Tocotrienol. delta-Tocotrienol <=> 6-Geranylgeranyl-2-methylbenzene-1,4-diol (R10623, EC 5.5.1.24). Catalysed by tocopherol cyclase: Cyan8802_1107.
(12) delta-Tocotrienol <=> beta-Tocotrienol. S-Adenosyl-L-methionine + delta-Tocotrienol <=> S-Adenosyl-L-homocysteine + beta-Tocotrienol (R10492, EC 2.1.1.95). Catalysed by tocopherol O-methyltransferase: Cyan8802_0335.
